One subsystem of Path2Models BMID000000141639, a genome-scale metabolic model of Sphaerochaeta globosa (strain ATCC BAA-1886 / DSM 22777 / Buddy): 1 reaction and 1 gene.
The model assigns no subsystems; reactions are grouped by the KEGG pathway of their KEGG reaction, so a group may be only a fragment of its pathway. Arrows are two-way because the pipeline did not curate directions.

1. acetaldehyde:NAD+ oxidoreductase (CoA-acetylating), EC 1.2.1.10
   H(+) + NADH(2-) + acetyl-CoA(4-) ⇌ CoA + acetaldehyde + NAD(+)  (intracellular)
   Genes: SpiBuddy_0965

Subsystem: Xylene degradation